Glycerolipid metabolism - Mycoplasmopsis fermentans JER
KEGG pathway mfr00561
Organism: Mycoplasmopsis fermentans JER (Prokaryotes > Bacteria > Mycoplasmatota > Mycoplasmopsis)
Derived from the reference map by orthology, which does not show that the pathway is active here.
Class: Metabolism > Lipid metabolism

Reactions:
  1-Acyl-sn-glycerol 3-phosphate => Phosphatidate. Phosphatidate + CoA <=> 1-Acyl-sn-glycerol 3-phosphate + Acyl-CoA (R02241, EC 2.3.1.51). Catalysed by 1-acyl-sn-glycerol-3-phosphate acyltransferase: plsC (MFE_01140).
  Acyl phosphate + sn-Glycerol 3-phosphate => 1-Acyl-sn-glycerol 3-phosphate. Acyl phosphate + sn-Glycerol 3-phosphate <=> 1-Acyl-sn-glycerol 3-phosphate + Orthophosphate (R12241, EC 2.3.1.275). Catalysed by acyl phosphate:glycerol-3-phosphate acyltransferase: MFE_03500.
  D-Glyceraldehyde <=> D-Glycerate. D-Glyceraldehyde + NAD+ + H2O <=> D-Glycerate + NADH + H+ (R01752, EC 1.2.1.3). Catalysed by aldehyde dehydrogenase (NAD+): MFE_08180.
  Acyl-[acyl-carrier protein] => Acyl phosphate. Acyl-[acyl-carrier protein] + Orthophosphate <=> Acyl phosphate + Acyl-carrier protein (R12240, EC 2.3.1.274). Catalysed by phosphate acyltransferase: plsX (MFE_05070).
